Pathway: Xylene degradation - Streptococcus pyogenes MGAS315 (serotype M3)
KEGG pathway spg00622
Organism: Streptococcus pyogenes MGAS315 (serotype M3) (Prokaryotes > Bacteria > Bacilli > Streptococcus)
Projected from a reference pathway through KEGG orthologs, so not all of it need apply to this organism.
Class: Metabolism > Xenobiotics biodegradation and metabolism

Reactions
  4-Methylcatechol => 2-Hydroxy-5-methyl-cis,cis-muconic semialdehyde. 4-Methylcatechol + Oxygen <=> 2-Hydroxy-5-methyl-cis,cis-muconic semialdehyde (R05295, EC 1.13.11.2). Catalysed by catechol 2,3-dioxygenase: SpyM3_1789.
  2-Hydroxy-5-methyl-cis,cis-muconate <=> 2-Oxo-5-methyl-cis-muconate (R05389, EC 5.3.2.6). Catalysed by 4-oxalocrotonate tautomerase: SpyM3_0797.
  2,3-Dihydroxytoluene => 2-Hydroxy-6-keto-2,4-heptadienoate. 2,3-Dihydroxytoluene + Oxygen <=> 2-Hydroxy-6-keto-2,4-heptadienoate (R04089, EC 1.13.11.2). Catalysed by catechol 2,3-dioxygenase: SpyM3_1789.
